# Cardiolipin Biosynthesis CL(8:0/13:0/18:0/23:0) (SMP0668956)

Organism: Rattus norvegicus
Category: Metabolite Pathway / Metabolic
Propagated by homology from SMP0227649

## Summary
Cardiolipin (CL) is an important component of the inner mitochondrial membrane where it constitutes about 20% of the total lipid composition. It is essential for the optimal function of numerous enzymes that are involved in mitochondrial energy metabolism (Wikipedia). Cardiolipin biosynthesis occurs mainly in the mitochondria, but there also exists an alternative synthesis route for CDP-diacylglycerol that takes place in the endoplasmic reticulum. This second route may supplement this pathway. All membrane-localized enzymes are coloured dark green in the image. First, dihydroxyacetone phosphate (or glycerone phosphate) from glycolysis is used by the cytosolic enzyme glycerol-3-phosphate dehydrogenase [NAD(+)] to synthesize sn-glycerol 3-phosphate. Second, the mitochondrial outer membrane enzyme glycerol-3-phosphate acyltransferase esterifies an acyl-group to the sn-1 position of sn-glycerol 3-phosphate to form 1-acyl-sn-glycerol 3-phosphate (lysophosphatidic acid or LPA). Third, the enzyme 1-acyl-sn-glycerol-3-phosphate acyltransferase converts LPA into phosphatidic acid (PA or 1,2-diacyl-sn-glycerol 3-phosphate) by esterifying an acyl-group to the sn-2 position of the glycerol backbone. PA is then transferred to the inner mitochondrial membrane to continue cardiolipin synthesis. Fourth, magnesium-dependent phosphatidate cytidylyltransferase catalyzes the conversion of PA into CDP-diacylglycerol. Fifth, CDP-diacylglycerol--glycerol-3-phosphate 3-phosphatidyltransferase synthesizes phosphatidylglycerophosphate (PGP). Sixth, phosphatidylglycerophosphatase and protein-tyrosine phosphatase dephosphorylates PGP to form phosphatidylglycerol (PG). Last, cardiolipin synthase catalyzes the synthesis of cardiolipin by transferring a phosphatidyl group from a second CDP-diacylglycerol to PG. It requires a divalent metal cation cofactor.

## References
PMID 15057822, PMID 22673903, PMID 15489334, PMID 15632090